Oscillatoria-nigro-viridis (paromita98/RECONSTRUCTION-OF-GENOME-SCALE-METABOLIC-MODEL): siroheme biosynthesis
Organism: an organism or community that the file does not name
3 reactions.

1. S-Adenosyl-L-methionine:uroporphyrin-III C-methyltransferase (rxn02287_c0), EC 2.1.1.107
   2 S-Adenosyl-L-methionine + UroporphyrinogenIII ⇌ H+ + 2 S-Adenosyl-homocysteine + Precorrin 2  (cytosol)

2. S-adenosyl-L-methionine:uroporphyrinogen-III C-methyltransferase (rxn05005_c0), EC 2.1.1.107
   S-Adenosyl-L-methionine + UroporphyrinogenIII ⇌ H+ + S-Adenosyl-homocysteine + Precorrin 1  (cytosol)

3. S-adenosyl-L-methionine:precorrin-1 C-methyltransferase (rxn05006_c0), EC 2.1.1.107
   S-Adenosyl-L-methionine + Precorrin 1 ⇌ S-Adenosyl-homocysteine + Precorrin 2  (cytosol)